SRR9220434.asm1 (Gibbons-Lab/2021_microbiome_course_data): Secondary transporters
Organism: an organism or community that the file does not name
6 reactions and 3 genes.
The model file names no subsystems; reactions are grouped by the subsystem or pathway that their identifiers have in BiGG, VMH, KEGG or MetaCyc, so a group may be only a fragment of its pathway.

- Cellobiose [extracellular space] + H+ [extracellular space] -> Cellobiose [cytosol] + H+ [cytosol]. CELBt2, encoded by k141_3_8.
- 2-Dehydro-3-deoxy-D-gluconate [extracellular space] + H+ [extracellular space] -> 2-Dehydro-3-deoxy-D-gluconate [cytosol] + H+ [cytosol]. 2-dehydro-3-deoxy-D-gluconate transport via proton symport, reversible, no gene assigned.
- Beta D-Galactose [extracellular space] + H+ [extracellular space] -> Beta D-Galactose [cytosol] + H+ [cytosol]. GALt2_3, encoded by k141_3_8.
- Alpha D-glucose [extracellular space] + H+ [extracellular space] -> Alpha D-glucose [cytosol] + H+ [cytosol]. GLCAt2, encoded by k141_3_8.
- H+ [extracellular space] + D-Sorbitol [extracellular space] -> H+ [cytosol] + D-Sorbitol [cytosol]. D sorbitol transport in via proton symport, encoded by k141_16_225 or k141_3_8.
- Uracil [extracellular space] + Xanthine [extracellular space] -> Uracil [cytosol] + Xanthine [cytosol]. XANt3, encoded by k141_5_152.